iCN718 strain model 497978.4: Reactions with no subsystem
Organism: Acinetobacter baumannii strain 497978.4
67 reactions and 29 genes.

1. Mannose 1 phosphate guanylyltransferase, EC 2.7.7.13
   GTP C10H12N5O14P3 + H+ + D-Mannose 1-phosphate ⇌ GDP-D-mannose + Diphosphate  (cytosol)

2. EXOPOLYS
   2.794 DTDP-L-rhamnose + 0.265 GDP-D-mannose + 2.117 D-Glucose → 2.794 DTDP C10H13N2O11P2 + 0.265 UDP C9H11N2O12P2  (cytosol)

3. UMP kinase, EC 2.7.4.14, 2.7.4.22, 2.7.4.4
   ATP C10H12N5O13P3 + UMP C9H11N2O9P ⇌ ADP C10H12N5O10P2 + UDP C9H11N2O12P2  (cytosol)
   Genes: ABAYE2062 or ABAYE1577

4. Hydroxypyruvate isomerase, EC 5.3.1.22
   Hydroxypyruvate ⇌ 2-Hydroxy-3-oxopropanoate  (cytosol)
   Genes: ABAYE3188

5. L-aspartate oxidase, EC 1.4.3.16, 1.4.3.2
   L-Aspartate + H2O + O2 → Hydrogen peroxide + Ammonium + Oxaloacetate  (cytosol)
   Genes: ABAYE0935

6. Coproporphyrinogen oxidase (O2 required), EC 1.3.3.3
   Coproporphyrinogen III + 2 H+ + O2 → 2 CO2 + 2 H2O + Protoporphyrinogen IX  (cytosol)
   Genes: ABAYE0378

7. Acetate transporter
   Acetate [extracellular space] → Acetate [cytosol]

8. Inorganic phosphate exchange, diffusion
   Phosphate [cytosol] → Phosphate [extracellular space]
   Genes: ABAYE2820

9. 2-dehydro-3-deoxy-phosphogluconate aldolase, EC 4.1.3.16, 4.1.3.42
   4 Hydroxy 2 oxoglutarate C5H4O6 ⇌ Glyoxylate + Pyruvate  (cytosol)
   Genes: ABAYE3280

10. Glycolate dehydrogenase (NAD), EC 1.1.1.26, 1.1.1.29, 1.1.1.79
   Glyoxylate + H+ + NADH ⇌ Glycolate C2H3O3 + NAD+  (cytosol)

11. Glycolate dehydrogenase (NADP), EC 1.1.1.79
   Glyoxylate + H+ + NADPH ⇌ Glycolate C2H3O3 + NADP+  (cytosol)

12. Methylisocitrate lyase, EC 4.1.3.30
   Methylisocitrate ⇌ Pyruvate + Succinate  (cytosol)
   Genes: ABAYE3793

13. Acetolactate synthase (step 2)
   2-(alpha-Hydroxyethyl)thiamine diphosphate + Pyruvate → (S)-2-Acetolactate + Thiamine diphosphate  (cytosol)
   Genes: (ABAYE2836 or ABAYE3239 or ABAYE3240) or ABAYE1030 or ABAYE0157 or (ABAYE1947 and ABAYE1948)

14. PDC
   2-(alpha-Hydroxyethyl)thiamine diphosphate ⇌ Acetaldehyde + Thiamine diphosphate  (cytosol)
   Genes: ABAYE1030

15. GGTP1
   5-l-glutamyl-peptide + Taurine C2H7NO3S → 5-l-glutamyl-taurine + Peptide  (cytosol)
   Genes: ABAYE2905

16. GGTP2
   5-l-glutamyl-peptide + Se-methylselenocysteine → Gamma-gamma-se-methylselenocysteine + Peptide  (cytosol)
   Genes: ABAYE2905

17. (3R)-3-Hydroxybutanoyl-CoA hydro-lyase, EC 4.2.1.55
   (R)-3-Hydroxybutyryl-CoA ⇌ Crotonoyl-CoA + H2O  (cytosol)
   Genes: ABAYE2836 or ABAYE3239 or ABAYE3240

18. Valine transaminase, EC 2.6.1.42, 2.6.1.6
   2-Oxoglutarate + L-Valine ⇌ 3-Methyl-2-oxobutanoate + L-Glutamate  (cytosol)
   Genes: ABAYE0483

19. PROTEIN
   0.488 L-Alanine + 0.281 L-Arginine + 0.229 L-Asparagine + 0.229 L-Aspartate + 40 ATP C10H12N5O13P3 + 0.087 L-Cysteine + 0.25 L-Glutamine + 0.25 L-Glutamate + 0.582 Glycine + 0.09 L-Histidine + 0.276 L-Isoleucine + 0.428 L-Leucine + 0.326 L-Lysine + 0.146 L-Methionine + 0.176 L-Phenylalanine + 0.21 L-Proline + 0.205 L-Serine + 0.241 L-Threonine + 0.054 L-Tryptophan + 0.131 L-Tyrosine + 0.402 L-Valine → 40 ADP C10H12N5O10P2 + 40 Phosphate + protein  (cytosol)

20. MTAM_1
   5-Formyltetrahydrofolate + 2 H+ ⇌ H2O + 5,10-Methenyltetrahydrofolate  (cytosol)

21. Sodium transport (uniport)
   Sodium [extracellular space] ⇌ Sodium [cytosol]

22. O2 transport  diffusion
   O2 [extracellular space] ⇌ O2 [cytosol]

23. Undecaprenyl diphosphate synthase, EC 2.5.1, 2.5.1.31, 2.5.1.
   Farnesyl diphosphate + 8 Isopentenyl diphosphate → 8 Diphosphate + Undecaprenyl diphosphate  (cytosol)

24. 4-(cytidine 5'-diphospho)-2-C-methyl-D-erythritol kinase, EC 2.7.1.148
   4-(cytidine 5'-diphospho)-2-C-methyl-D-erythritol + ATP C10H12N5O13P3 → 2-phospho-4-(cytidine 5'-diphospho)-2-C-methyl-D-erythritol + ADP C10H12N5O10P2 + H+  (cytosol)

25. Isopentenyl-diphosphate D-isomerase, EC 5.3.3.2
   Isopentenyl diphosphate → Dimethylallyl diphosphate  (cytosol)

26. 1-hydroxy-2-methyl-2-(E)-butenyl 4-diphosphate reductase (dmpp), EC 1.17.1.2
   1-hydroxy-2-methyl-2-(E)-butenyl 4-diphosphate + H+ + NADH → Dimethylallyl diphosphate + H2O + NAD+  (cytosol)

27. ATP synthase (four protons for one ATP), EC 3.6.3.14
   ADP C10H12N5O10P2 [cytosol] + 4 H+ [extracellular space] + Phosphate [cytosol] ⇌ ATP C10H12N5O13P3 [cytosol] + H2O [cytosol] + 3 H+ [cytosol]

28. PYR5CD2
   1-Pyrroline-5-carboxylate + 2 H2O + NADP+ → L-Glutamate + H+ + NADH  (cytosol)

29. L arabinoase extracellular transport
   L-Arabinose [extracellular space] → L-Arabinose [cytosol]

30. D-galactose transport via ABC system, EC 3.6.3.17
   ATP C10H12N5O13P3 [cytosol] + D-Galactose [extracellular space] + H2O [cytosol] → ADP C10H12N5O10P2 [cytosol] + D-Galactose [cytosol] + H+ [cytosol] + Phosphate [cytosol]

31. Mannose transport via ABC transporter
   ATP C10H12N5O13P3 [cytosol] + H2O [cytosol] + D-Mannose [extracellular space] → ADP C10H12N5O10P2 [cytosol] + H+ [cytosol] + D-Mannose [cytosol] + Phosphate [cytosol]

32. Glycerol transport via channel
   Glycerol [cytosol] → Glycerol [extracellular space]

33. D xylose reversible transport
   D-Xylose [extracellular space] → D-Xylose [cytosol]

34. D-ribose transport via ABC system, EC 3.6.3.17
   ATP C10H12N5O13P3 [cytosol] + H2O [cytosol] + D-Ribose [extracellular space] → ADP C10H12N5O10P2 [cytosol] + H+ [cytosol] + Phosphate [cytosol] + D-Ribose [cytosol]

35. L-rhamnose transport (ATP-dependent)
   ATP C10H12N5O13P3 [cytosol] + H2O [cytosol] + L-Rhamnose [extracellular space] → ADP C10H12N5O10P2 [cytosol] + H+ [cytosol] + Phosphate [cytosol] + L-Rhamnose [cytosol]

36. D-aspartate transport, extracellular
   D-Aspartate [cytosol] → D-Aspartate [extracellular space]

37. Maltotriose transport via ABC system, EC 3.6.3
   ATP C10H12N5O13P3 [cytosol] + H2O [cytosol] + Maltotriose C18H32O16 [extracellular space] → ADP C10H12N5O10P2 [cytosol] + H+ [cytosol] + Maltotriose C18H32O16 [cytosol] + Phosphate [cytosol]

38. Inositol transport in via ABC transport
   ATP C10H12N5O13P3 [cytosol] + H2O [cytosol] + Myo-Inositol [extracellular space] → ADP C10H12N5O10P2 [cytosol] + H+ [cytosol] + Myo-Inositol [cytosol] + Phosphate [cytosol]

39. Propionate transport inout via proton symport
   H+ [extracellular space] + Propionate (n-C3:0) [extracellular space] → H+ [cytosol] + Propionate (n-C3:0) [cytosol]

40. D malate transport in via proton symport
   H+ [extracellular space] + D-Malate [extracellular space] → H+ [cytosol] + D-Malate [cytosol]

41. Pyruvate transport in via proton symport
   H+ [extracellular space] + Pyruvate [extracellular space] → H+ [cytosol] + Pyruvate [cytosol]

42. LACLt2
   L-Lactate [extracellular space] ⇌ L-Lactate [cytosol]
   Genes: ABAYE3799

43. 2-Oxobutanoate transport (transport mechanism unknown - evidence from biolog data)
   2-Oxobutanoate [extracellular space] ⇌ 2-Oxobutanoate [cytosol]

44. 2-Oxobutanoate formate lyase, EC 2.3.1, 2.3.1.54
   2-Oxobutanoate + CoA → Formate + Propanoyl-CoA  (cytosol)

45. GAR transformylase-T, EC 2.1.2, 2.1.2.-
   ATP C10H12N5O13P3 + Formate + N1-(5-Phospho-D-ribosyl)glycinamide → ADP C10H12N5O10P2 + N2-Formyl-N1-(5-phospho-D-ribosyl)glycinamide + H+ + Phosphate  (cytosol)
   Genes: ABAYE2179

46. FGFT
   N2-Formyl-N1-(5-phospho-D-ribosyl)glycinamide + 3 H+ + 5,6,7,8-Tetrahydrofolate → N1-(5-Phospho-D-ribosyl)glycinamide + H2O + 5,10-Methenyltetrahydrofolate  (cytosol)
   Genes: ABAYE0888 or ABAYE2179

47. Purine-nucleoside phosphorylase (Adenosine), EC 2.4.2.1
   Adenosine + Phosphate ⇌ Adenine + Alpha-D-Ribose 1-phosphate  (cytosol)
   Genes: ABAYE0062

48. Glycine oxidase, EC 1.4.3.19, 1.4.3.3
   Glycine + H2O + O2 → Glyoxylate + Hydrogen peroxide + Ammonium  (cytosol)
   Genes: ABAYE2910

49. HPOXR
   2 Hydrogen peroxide → 2 H2O + 2 O2  (cytosol)

50. Methyl cis aconitase
   2-Methylcitrate → Methylisocitrate  (cytosol)

51. 3-oxopropionyl-CoA:NAD+ oxidoreductase
   H+ + Malonyl CoA C24H33N7O19P3S + NADPH → 3-oxopropionyl-CoA + H2O + NADP+  (cytosol)

52. 3-hydroxypropionyl-CoA:NADP+ oxidoreductase, EC 1.1.1.-
   3-oxopropionyl-CoA + H+ + NADPH → 3-Hydroxypropionyl-CoA + NADP+  (cytosol)

53. Citrate lyase, EC 4.1.3.6
   Citrate → Acetate + Oxaloacetate  (cytosol)

54. GLCD
   D-Glucose + NADP+ → D-Gluconate + NADPH  (cytosol)
   Genes: ABAYE0351

55. ARApts
   Phosphoenolpyruvate [cytosol] + D-Xylose [extracellular space] → Pyruvate [cytosol] + D-Xylulose 5-phosphate [cytosol]

56. XYLpts
   D-Xylose [extracellular space] → D-Xylulose 5-phosphate [cytosol]

57. Nitrite transport, extracellular
   Nitrite [extracellular space] → Nitrite [cytosol]
   Genes: ABAYE1150 or ABAYE1725 or ABAYE1768 or ABAYE1785

58. DNA
   4.4 ATP C10H12N5O13P3 + 0.987 DATP C10H12N5O12P3 + 0.631 DCTP C9H12N3O13P3 + 0.631 DGTP C10H12N5O13P3 + 0.987 DTTP C10H13N2O14P3 → 4.4 ADP C10H12N5O10P2 + 4.4 Phosphate + 3.237 Diphosphate  (cytosol)

59. Dna sink transport reaction
   →

60. RNA
   2.045 ATP C10H12N5O13P3 + 0.686 CTP C9H12N3O14P3 + 0.92 GTP C10H12N5O14P3 + 0.689 UTP C9H11N2O15P3 → 1.25 ADP C10H12N5O10P2 + 1.25 Phosphate + 3.091 Diphosphate + RNA c  (cytosol)

61. CAV
   0.163 CoA + 0.159 FAD + 0.274 FMN C17H19N4O9P + 0.405 Menaquinone 8 + 0.188 NAD+ + 0.168 NADP+ + 0.739 Pyridoxine + 0.281 5,6,7,8-Tetrahydrofolate → Cav c  (cytosol)

62. PHOSPHOLIPID
   0.12 2-Acyl-sn-glycero-3-phosphoethanolamine (n-C16:0) + 0.168 Cardiolipin (tetrahexadecanoyl, n-C16:0) + 0.548 Phosphatidylethanolamine (dihexadecanoyl, n-C16:0) + 0.302 Phosphatidylglycerol (dihexadecanoyl, n-C16:0) → Phospholipid c  (cytosol)

63. LIPIDS
   0.157 Beta hydroxy dodecanoic acid + 0.058 Decanoyl acyl carrier protein + 0.185 Dodecanoyl-ACP + 0.067 Heptadecanoyl-ACP + 0.06 Heptadecenoyl-ACP + 1.082 Hexanoyl acyl carrier protein + 0.74 Hexadecenoyl-ACP + 0.032 Octanoyl acyl carrier protein + 1.443 Octadecenoyl-ACP + 0.012 Pentadecanoyl-ACP + 0.013 Tetradecanoyl-ACP → 3.692 Acyl carrier protein + Lipids c  (cytosol)

64. LPS_1
   0.079 Beta hydroxy dodecanoic acid + 0.071 Beta hydroxy tetradecanoic acid + 0.037 Dodecanoyl-ACP + 0.018 DTDP-L-rhamnose + 0.821 D-Glucose + 0.014 Hexanoyl acyl carrier protein + 0.182 3-Deoxy-D-manno-2-octulosonate + 0.009 Octanoyl acyl carrier protein + 0.008 Octadecenoyl-ACP + 0.255 UDP N acetyl D galactosamine C17H25N3O17P2 + 0.365 UDP-N-acetyl-D-glucosamine + 0.656 UDPgalactose → 0.068 Acyl carrier protein + 0.068 DTDP C10H13N2O11P2 + Lps c + 1.276 UDP C9H11N2O12P2  (cytosol)

65. 5-methyltetrahydropteroyltriglutamate methyltransferase
   S-Adenosyl-L-homocysteine + H+ + 5 Methyltetrahydropteroyltri L glutamate C25H36N8O12 → S-Adenosyl-L-methionine + Tetrahydropteroyltri L glutamate C24H34N8O12  (cytosol)

66. ABAH
   2-Octaprenyl-3-methyl-6-methoxy- 1,4-benzoquinol + S-Adenosyl-L-methionine ⇌ S-Adenosyl-L-homocysteine + H+ + Ubiquinone-8  (cytosol)
   Genes: ABAYE3834

67. Homocysteine S-methyltransferase, EC 2.1.1, 2.1.1.10
   S-Adenosyl-L-methionine + L-Homocysteine → S-Adenosyl-L-homocysteine + H+ + L-Methionine  (cytosol)
   Genes: ABAYE2871

Genes: ABAYE3188, ABAYE3793, ABAYE2062, ABAYE1577, ABAYE0935, ABAYE0378, ABAYE2820, ABAYE3280, ABAYE2905, ABAYE1030, ABAYE2836, ABAYE3239, ABAYE3240, ABAYE0483, ABAYE0888, ABAYE2179, ABAYE0157, ABAYE1947, ABAYE1948, ABAYE3799, ABAYE0062, ABAYE3834, ABAYE2871, ABAYE2910, ABAYE0351, ABAYE1150, ABAYE1725, ABAYE1768, ABAYE1785